gapfilled_cpd10516_c0 (C-CoMP-STC/GEM-mit1002): Pentose and glucuronate interconversions
Organism: an organism or community that the file does not name
15 reactions and 9 genes.
The model file names no subsystems; reactions are grouped by the subsystem or pathway that their identifiers have in BiGG, VMH, KEGG or MetaCyc, so a group may be only a fragment of its pathway.

1. 5-Dehydro-4-deoxy-D-glucuronate ketol-isomerase, EC 5.3.1.17
   5-Dehydro-4-deoxy-D-glucuronate <-> 2,5-Diketo-3-deoxy-D-gluconate  (cytosol)
   Genes: 2341

2. 2-Dehydro-3-deoxy-D-gluconate:NAD+ 5-oxidoreductase, EC 1.1.1.125, 1.1.1.127
   NAD + 2-keto-3-deoxygluconate <-> NADH + H+ + 2,5-Diketo-3-deoxy-D-gluconate  (cytosol)
   Genes: 3196 or 2340

3. UTP:alpha-D-glucose-1-phosphate uridylyltransferase, EC 2.7.7.9
   UTP + Glucose-1-phosphate -> PPi + UDP-glucose  (cytosol)
   Genes: 956

4. UDP-glucose:NAD+ 6-oxidoreductase, EC 1.1.1.22
   H2O + 2 NAD + UDP-glucose <-> 2 NADH + 3 H+ + UDPglucuronate  (cytosol)
   Genes: 3440

5. D-Galacturonate aldose-ketose-isomerase, EC 5.3.1.12
   D-Galacturonate <-> D-Tagaturonate  (cytosol)
   Genes: 2347

6. D-Galacturonate aldose-ketose-isomerase, EC 5.3.1.12
   galacturonate <-> D-Tagaturonate  (cytosol)
   Genes: 2347

7. D-altronate hydro-lyase (2-dehydro-3-deoxy-D-gluconate-forming), EC 4.2.1.7
   D-Altronate -> H2O + 2-keto-3-deoxygluconate  (cytosol)
   Genes: 2346

8. D-Mannonate:NAD+ 5-oxidoreductase, EC 1.1.1.57
   NAD + D-Mannonate <-> NADH + H+ + D-Fructuronate  (cytosol)
   Genes: 2348

9. D-glucuronate aldose-ketose-isomerase, EC 5.3.1.12
   Glucuronate <-> D-Fructuronate  (cytosol)
   Genes: 2347

10. L-lyxose aldose-ketose-isomerase, EC 5.3.1.-
   L-Lyxulose <-> L-Lyxose  (cytosol)
   Genes: 3190

11. L-Gulonate:NAD+ 3-oxidoreductase, EC 1.1.1.45
   NAD + Gulonate <-> NADH + H+ + 3-Dehydro-L-gulonate  (cytosol)

12. D-xylose:NAD+ 1-oxidoreductase, EC 1.1.1.121, 1.1.1.175
   NAD + Xylose <-> NADH + H+ + D-Xylonolactone  (cytosol)

13. L-Gulonate:NADP+ 6-oxidoreductase, EC 1.1.1.19
   NADP + Gulonate <-> NADPH + H+ + Glucuronate  (cytosol)

14. D-mannonate hydro-lyase, EC 4.2.1.8
   D-Mannonate -> H2O + 2-keto-3-deoxygluconate  (cytosol)

15. 2,5-dioxopentanoate:NADP+ 5-oxidoreductase, EC 1.2.1.26, 1.2.1.3
   H2O + NADP + 2,5-Dioxopentanoate <-> NADPH + 2-Oxoglutarate + 2 H+  (cytosol)